all_models_refined (auz107/DS_Lab): Folate biosynthesis
Organism: Scheffersomyces stipitis
18 reactions and 10 genes.

- NAD+_C21H28N7O14P2 + Tetrahydrofolate_C19H23N7O6 ⇌ NADH_C21H29N7O14P2 + H+_H + Dihydrofolate_C19H21N7O6. 5,6,7,8-Tetrahydrofolate:NAD+ oxidoreductase, encoded by PICST_60284 or PICST_38512.
- NADP+_C21H29N7O17P3 + Tetrahydrofolate_C19H23N7O6 ⇌ H+_H + NADPH_C21H30N7O17P3 + Dihydrofolate_C19H21N7O6. 5,6,7,8-Tetrahydrofolate:NADP+ oxidoreductase, encoded by PICST_60284 or PICST_38512.
- L-Glutamine_C5H10N2O3 + Chorismate_C10H10O6 → L-Glutamate_C5H9NO4 + 4-Amino-4-deoxychorismate_C10H11NO5. chorismate:L-glutamine aminotransferase, encoded by PICST_74393.
- ATP_C10H16N5O13P3 + L-Glutamate_C5H9NO4 + Dihydropteroate_C14H14N6O3 → ADP_C10H15N5O10P2 + Orthophosphate_H3PO4 + Dihydrofolate_C19H21N7O6. 7,8-dihydropteroate:L-glutamate ligase (ADP-forming), encoded by PICST_47181 or PICST_71737.
- ATP_C10H16N5O13P3 + L-Glutamate_C5H9NO4 + Tetrahydrofolate_C19H23N7O6 ⇌ ADP_C10H15N5O10P2 + Orthophosphate_H3PO4 + Tetrahydrofolyl-[Glu](2)_C24H30N8O9. Tetrahydrofolate:L-glutamate gamma-ligase (ADP-forming), encoded by PICST_47181 or PICST_71737.
- 4-Amino-4-deoxychorismate_C10H11NO5 → Pyruvate_C3H4O3 + 4-Aminobenzoate_C7H7NO2. 4-amino-4-deoxychorismate pyruvate-lyase, no gene assigned.
- 2-Amino-4-hydroxy-6-hydroxymethyl-7,8-dihydropteridine_C7H9N5O2 + 4-Aminobenzoate_C7H7NO2 → H2O_H2O + Dihydropteroate_C14H14N6O3. 2-Amino-4-hydroxy-6-hydroxymethyl-7,8-dihydropteridine:4-, encoded by PICST_66087.
- 3 H2O_H2O + 2-Amino-4-hydroxy-6-(erythro-1,2,3-trihydroxypropyl)dihydropteridine triphosphate_C9H16N5O13P3 → 3 Orthophosphate_H3PO4 + 2-Amino-4-hydroxy-6-(D-erythro-1,2,3-trihydroxypropyl)-7,8- dihydropteridine_C9H13N5O4. 2-Amino-4-hydroxy-6-(erythro-1,2,3-trihydroxypropyl), encoded by PICST_43722 or PICST_82654.
- 2-Amino-4-hydroxy-6-(D-erythro-1,2,3-trihydroxypropyl)-7,8- dihydropteridine_C9H13N5O4 → Glycolaldehyde_C2H4O2 + 2-Amino-4-hydroxy-6-hydroxymethyl-7,8-dihydropteridine_C7H9N5O2. 2-Amino-4-hydroxy-6-(D-erythro-1,2,3-trihydroxypropyl)-7,8-, encoded by PICST_66087.
- ATP_C10H16N5O13P3 + 2-Amino-4-hydroxy-6-hydroxymethyl-7,8-dihydropteridine_C7H9N5O2 → AMP_C10H14N5O7P + 2-Amino-7,8-dihydro-4-hydroxy-6-(diphosphooxymethyl)pteridine_C7H11N5O8P2. ATP:2-amino-4-hydroxy-6-hydroxymethyl-7,8-dihydropteridine, encoded by PICST_66087.
- 4-Aminobenzoate_C7H7NO2 + 2-Amino-7,8-dihydro-4-hydroxy-6-(diphosphooxymethyl)pteridine_C7H11N5O8P2 → Diphosphate_P2H4O7 + Dihydropteroate_C14H14N6O3. 2-Amino-4-hydroxy-6-hydroxymethyl-7,8-dihydropteridine-, encoded by PICST_66087.
- H2O_H2O + GTP_C10H16N5O14P3 → Formamidopyrimidine nucleoside triphosphate_C10H18N5O15P3. GTP 8,9-hydrolase, encoded by PICST_34960.
- H2O_H2O + Formamidopyrimidine nucleoside triphosphate_C10H18N5O15P3 → Formate_CH2O2 + 2,5-Diaminopyrimidine nucleoside triphosphate_C9H18N5O14P3. formamidopyrimidine nucleoside triphosphate amidohydrolase, encoded by PICST_34960.
- 2,5-Diaminopyrimidine nucleoside triphosphate_C9H18N5O14P3 → 2,5-Diamino-6-(5'-triphosphoryl-3',4'-trihydroxy-2'-oxopentyl)-amino-4-oxopyrimidine. 2,5-Diaminopyrimidine nucleoside triphosphate mutase, encoded by PICST_34960.
- 2,5-Diamino-6-(5'-triphosphoryl-3',4'-trihydroxy-2'-oxopentyl)-amino-4-oxopyrimidine → H2O_H2O + 2-Amino-4-hydroxy-6-(erythro-1,2,3-trihydroxypropyl)dihydropteridine triphosphate_C9H16N5O13P3. 2-Amino-4-hydroxy-6-(erythro-1,2,3-trihydroxypropyl) dihydropteridine triphosphate hydrolase, encoded by PICST_34960.
- NAD+_C21H28N7O14P2 + Dihydrofolate_C19H21N7O6 ⇌ H+_H + NADH_C21H29N7O14P2 + Folate_C19H19N7O6. Dihydrofolate:NAD+ oxidoreductase, encoded by PICST_82622.
- 2 H+_H + 2 NADH_C21H29N7O14P2 + Folate_C19H19N7O6 → 2 NAD+_C21H28N7O14P2 + Tetrahydrofolate_C19H23N7O6. 5,6,7,8-Tetrahydrofolate:NAD+ oxidoreductase, encoded by PICST_82622.
- 2 H+_H + 2 NADH_C21H29N7O14P2 + Folate_C19H19N7O6 → 2 NAD+_C21H28N7O14P2 + Tetrahydrofolate_C19H23N7O6. 5,6,7,8-Tetrahydrofolate:NADP+ oxidoreductase, encoded by PICST_82622.